AGORA2 Acinetobacter haemolyticus TG19599: Cell wall biosynthesis
Organism: Acinetobacter haemolyticus TG19599
35 reactions and 29 genes.

1. R07384
   CMP + 2 H+ + Plasmenylethanolamine ⇌ 1-Alkenyl-2-acylglycerol + CDP-ethanolamine(1-)  (cytosol)
   Genes: mraY or B793_RS0110495

2. Ethanolamine ammonia-lyase, EC 4.3.1.7
   Ethanolamine → Acetaldehyde + Ammonium  (cytosol)
   Genes: B793_RS0114085 or B793_RS0114080 or (B793_RS0116275 or purB)

3. Ethanolamine phosphorylase, EC 4.99.1.-
   Ethanolamine + phosphate → (2-Aminoethyl)phosphonate + Hydrogen peroxide  (cytosol)
   Genes: B793_RS0112980

4. glucosamine-1-phosphate N-acetyltransferase, EC 2.3.1.157
   Acetyl-CoA + D-Glucosamine 1-phosphate → N-Acetyl-D-glucosamine 1-phosphate + CoA + H+  (cytosol)
   Genes: B793_RS0113525 and B793_RS0113525

5. glutamine synthetase (uaaAgld), EC 6.3.1.2
   ATP + Ammonium + Undecaprenyl-diphospho-N-acetylmuramoyl-(N-acetylglucosamine)-L-alanyl-D-glutamyl-L-lysyl-D-alanyl-D-alanine → ADP + H+ + phosphate + Undecaprenyl-diphospho-N-acetylmuramoyl-(N-acetylglucosamine)-L-alanyl-D-glutaminyl-L-lysyl-D-alanyl-D-alanine  (cytosol)
   Genes: B793_RS0106395

6. Hexadecanoyl(palmitoyl)-glycerol-3-phosphate O-acyltransferase
   Glycerol 3-phosphate + fa6coa,Iso-C16:0 CoA Isohexadecanoyl-CoA ⇌ 1-hexadecanoyl-sn-glycerol 3-phosphate + CoA  (cytosol)
   Genes: B793_RS0100245

7. phosphoglucosamine mutase, EC 5.4.2.10
   D-Glucosamine 1-phosphate ⇌ D-Glucosamine 6-phosphate  (cytosol)
   Genes: B793_RS0110810 or WP_005087175.1 or B793_RS0104100

8. Polyglycerol-phosphate alpha-glucosyltransferase
   Prenol-45n teichoic acid + 45 UDPglucose ⇌ 45 H+ + Prenol-45n teichoic acid-glucose substituted + 45 UDP  (cytosol)
   Genes: B793_RS0111185

9. Stearoyl-glycerol-3-phosphate O-acyltransferase
   Glycerol 3-phosphate + Stearoyl-CoA (n-C18:0CoA) → 1-octadecanoyl-sn-glycerol 3-phosphate + CoA  (cytosol)
   Genes: B793_RS0100245

10. Tetradecanoyl-CoA(myristoyl)-glycerol-3-phosphate O-acyltransferase
   Glycerol 3-phosphate + Tetradecanoyl-CoA (n-C14:0CoA) ⇌ 1-tetradecanoyl-sn-glycerol 3-phosphate + CoA  (cytosol)
   Genes: B793_RS0100245

11. DTDP-4-Dehydrorhamnose 3, 5-Epimerase, EC 5.1.3.13
   dTDP-4-dehydro-6-deoxy-alpha-D-glucose(2-) → dTDP-4-dehydro-6-deoxy-L-mannose(2-)  (cytosol)

12. Myristoyl-lipoteichoic acid synthesis n=24 linked glucose substituted
   Myristoyllipoteichoic acid (n=24), linked, unsubstituted + 24 UDPglucose ⇌ 24 H+ + Myristoyllipoteichoic acid (n=24), linked, glucose substituted + 24 UDP  (cytosol)
   Genes: B793_RS0111185

13. Palmitoyl-lipoteichoic acid synthesis n=24 linked glucose substituted
   Palmitoyllipoteichoic acid (n=24), linked, unsubstituted + 24 UDPglucose ⇌ 24 H+ + Palmitoyllipoteichoic acid (n=24), linked, glucose substituted + 24 UDP  (cytosol)
   Genes: B793_RS0111185

14. Stearoyl-lipoteichoic acsd synthesis n=24 linked glucose substituted
   Stearoyllipoteichoic acid (n=24), linked, unsubstituted + 24 UDPglucose ⇌ 24 H+ + Stearoyllipoteichoic acid (n=24), linked, glucose substituted + 24 UDP  (cytosol)
   Genes: B793_RS0111185

15. Anteisopentadecanoyl-lipoteichoic acid synthesis n=24 linked glucose substituted
   Anteisopentadecanoyllipoteichoic acid (n=24), linked, unsubstituted + 24 UDPglucose ⇌ Anteisopentadecanoyllipoteichoic acid (n=24), linked, glucose substituted + 24 H+ + 24 UDP  (cytosol)
   Genes: B793_RS0111185

16. Anteisoheptadecanoyl-lipoteichoic acid synthesis n=24 linked glucose substituted
   Anteisoheptadecanoyllipoteichoic acid (n=24), linked, unsubstituted + 24 UDPglucose ⇌ Anteisoheptadecanoyllipoteichoic acid (n=24), linked, glucose substituted + 24 H+ + 24 UDP  (cytosol)
   Genes: B793_RS0111185

17. Isotetradecanoyl-lipoteichoic acid synthesis n=24 linked glucose substituted
   Isotetradecanoyllipoteichoic acid (n=24), linked, unsubstituted + 24 UDPglucose ⇌ 24 H+ + Isotetradecanoyllipoteichoic acid (n=24), linked, glucose substituted + 24 UDP  (cytosol)
   Genes: B793_RS0111185

18. Isopentadecanoyl-lipoteichoic acid synthesis n=24 linked glucose substituted
   Isopentadecanoyllipoteichoic acid (n=24), linked, unsubstituted + 24 UDPglucose ⇌ 24 H+ + Isopentadecanoyllipoteichoic acid (n=24), linked, glucose substituted + 24 UDP  (cytosol)
   Genes: B793_RS0111185

19. Isohexadecanoyl-lipoteichoic acid synthesis n=24 linked glucose substituted
   Isohexadecanoyllipoteichoic acid (n=24), linked, unsubstituted + 24 UDPglucose ⇌ 24 H+ + Isohexadecanoyllipoteichoic acid (n=24), linked, glucose substituted + 24 UDP  (cytosol)
   Genes: B793_RS0111185

20. Isoheptadecanoyl-lipoteichoic acid synthesis n=24 linked glucose substituted
   Isoheptadecanoyllipoteichoic acid (n=24), linked, unsubstituted + 24 UDPglucose ⇌ 24 H+ + Isoheptadecanoyllipoteichoic acid (n=24), linked, glucose substituted + 24 UDP  (cytosol)
   Genes: B793_RS0111185

21. UDP-N-acetylenolpyruvoylglucosamine reductase, EC 1.1.1.158
   H+ + NADPH + UDP-N-acetyl-3-O-(1-carboxyvinyl)-D-glucosamine → NADP+ + UDP-N-acetylmuramate  (cytosol)
   Genes: WP_004638888.1 or B793_RS0107170

22. UDP-N-acetylmuramoyl-L-alanine synthetase, EC 6.3.2.8
   L-alanine + ATP + UDP-N-acetylmuramate → ADP + H+ + phosphate + UDP-N-acetylmuramoyl-L-alanine  (cytosol)
   Genes: B793_RS0105230 or WP_005081441.1

23. UDP-N-acetylmuramoyl-L-alanyl-D-glutamate synthetase, EC 6.3.2.9
   ATP + D-Glutamate + UDP-N-acetylmuramoyl-L-alanine → ADP + H+ + phosphate + UDP-N-acetylmuramoyl-L-alanyl-D-glutamate  (cytosol)
   Genes: B793_RS0107510

24. UDP-N-acetylmuramoyl-L-alanyl-D-glutamate:L-lysine ligase
   ATP + L-lysine + UDP-N-acetylmuramoyl-L-alanyl-D-glutamate ⇌ ADP + H+ + phosphate + UDP-N-acetylmuramoyl-L-alanyl-alpha-D-glutamyl-L-lysine  (cytosol)
   Genes: B793_RS0109140 or DS737_RS10745

25. UDP-N-acetylmuramoyl-L-alanyl-D-glutamyl-meso-2,6-diaminopimelate synthetase, EC 6.3.2.13
   meso-2,6-Diaminoheptanedioate + ATP + UDP-N-acetylmuramoyl-L-alanyl-D-glutamate → ADP + H+ + phosphate + UDP-N-acetylmuramoyl-L-alanyl-D-gamma-glutamyl-meso-2,6-diaminopimelate  (cytosol)
   Genes: B793_RS0110505

26. UDP-N-acetylmuramoyl-L-alanyl-D-glutamyl-meso-2,6-diaminopimeloyl-D-alanyl-D-alanine synthetase, EC 6.3.2.15
   D-Alanyl-D-alanine + ATP + UDP-N-acetylmuramoyl-L-alanyl-D-gamma-glutamyl-meso-2,6-diaminopimelate → ADP + H+ + phosphate + UDP-N-acetylmuramoyl-L-alanyl-D-glutamyl-meso-2,6-diaminopimeloyl-D-alanyl-D-alanine  (cytosol)

27. phospho-N-acetylmuramoyl-pentapeptide-transferase (meso-2,6-diaminopimelate), EC 2.7.8.13
   Undecaprenyl phosphate + UDP-N-acetylmuramoyl-L-alanyl-D-glutamyl-meso-2,6-diaminopimeloyl-D-alanyl-D-alanine → Undecaprenyl-diphospho-N-acetylmuramoyl-L-alanyl-D-glutamyl-meso-2,6-diaminopimeloyl-D-alanyl-D-alanine + UMP  (cytosol)
   Genes: B793_RS0110495 or mraY

28. UDP-N-acetylglucosamine-N-acetylmuramyl-(pentapeptide)pyrophosphoryl-undecaprenol N-acetylglucosamine transferase, EC 2.4.1.227
   UDP-N-acetyl-alpha-D-glucosamine(2-) + Undecaprenyl-diphospho-N-acetylmuramoyl-L-alanyl-D-glutamyl-meso-2,6-diaminopimeloyl-D-alanyl-D-alanine → H+ + Undecaprenyl-diphospho-N-acetylmuramoyl-(N-acetylglucosamine)-L-ala-D-glu-meso-2,6-diaminopimeloyl-D-ala-D-ala + UDP  (cytosol)
   Genes: WP_005087197.1 or B793_RS0105235

29. glutamine synthetase (uaagmda), EC 6.3.1.2
   ATP + Ammonium + Undecaprenyl-diphospho-N-acetylmuramoyl-(N-acetylglucosamine)-L-ala-D-glu-meso-2,6-diaminopimeloyl-D-ala-D-ala → ADP + H+ + phosphate + Undecaprenyl-diphospho-N-acetylmuramoyl-(N-acetylglucosamine)-L-alanyl-D-glutaminyl-meso-2,6-diaminopimeloyl-D-alanyl-D-alanine  (cytosol)
   Genes: B793_RS0106395

30. Peptidoglycan subunit synthesis
   Peptidoglycan polymer (n-1 subunits) + H+ + Undecaprenyl-diphospho-N-acetylmuramoyl-(N-acetylglucosamine)-L-ala-D-glu-meso-2,6-diaminopimeloyl-D-ala-D-ala → Peptidoglycan polymer (n subunits) + CO2 + Undecaprenyl diphosphate  (cytosol)
   Genes: B793_RS0110485 or B793_RS0102240

31. undecaprenyl-diphosphatase, EC 3.6.1.27
   H2O + Undecaprenyl diphosphate → H+ + phosphate + Undecaprenyl phosphate  (cytosol)
   Genes: B793_RS0107285 or DS737_RS12750

32. phospho-N-acetylmuramoyl-pentapeptide-transferase (gamma-glutamate), EC 2.7.8.13
   UDP-N-acetylmuramoyl-L-alanyl-gamma-D-glutamyl-L-lysyl-D-alanyl-D-alanine + Undecaprenyl phosphate → Undecaprenyl-diphospho-N-acetylmuramoyl-L-alanyl-gamma-D-glutamyl-L-lysyl-D-alanyl-D-alanine + UMP  (cytosol)
   Genes: B793_RS0110495 or mraY

33. UDP-N-acetylglucosamine-N-acetylmuramyl-(pentapeptide)pyrophosphoryl-undecaprenol N-acetylglucosamine transferase, EC 2.4.1.227
   Undecaprenyl-diphospho-N-acetylmuramoyl-L-alanyl-gamma-D-glutamyl-L-lysyl-D-alanyl-D-alanine + UDP-N-acetyl-alpha-D-glucosamine(2-) → H+ + Undecaprenyl-diphospho-N-acetylmuramoyl-(N-acetylglucosamine)-L-alanyl-gamma-D-glutamyl-L-lysyl-D-alanyl-D-alanine + UDP  (cytosol)
   Genes: B793_RS0105235 or WP_005087197.1

34. glutamine synthetase (uaaGgla), EC 6.3.1.2
   ATP + Ammonium + Undecaprenyl-diphospho-N-acetylmuramoyl-(N-acetylglucosamine)-L-alanyl-gamma-D-glutamyl-L-lysyl-D-alanyl-D-alanine → ADP + H+ + phosphate + Undecaprenyl-diphospho-N-acetylmuramoyl-(N-acetylglucosamine)-L-alanyl-D-isoglutaminyl-L-lysyl-D-alanyl-D-alanine  (cytosol)
   Genes: B793_RS0106395

35. Undecaprenyl diphosphate synthase, EC 2.5.1.31
   Farnesyl diphosphate + 8 Isopentenyl diphosphate → 8 Diphosphate + Undecaprenyl diphosphate  (cytosol)
   Genes: B793_RS0115140